Cardiolipin Biosynthesis CL(i-14:0/i-12:0/a-21:0/i-19:0) (SMP0061732, PW062684)

Organism: Homo sapiens
Category: Metabolite Pathway / Disease

Description
Cardiolipin (CL) is an important component of the inner mitochondrial membrane where it constitutes about 20% of the total lipid composition. It is essential for the optimal function of numerous enzymes that are involved in mitochondrial energy metabolism. (Wikipedia) Cardiolipin biosynthesis occurs mainly in the mitochondria, but there also exists an alternative synthesis route for CDP-diacylglycerol that takes place in the endoplasmic reticulum. This second route may supplement this pathway. All membrane-localized enzymes are coloured dark green in the image. First, dihydroxyacetone phosphate (or glycerone phosphate) from glycolysis is used by the cytosolic enzyme glycerol-3-phosphate dehydrogenase [NAD(+)] to synthesize sn-glycerol 3-phosphate. Second, the mitochondrial outer membrane enzyme glycerol-3-phosphate acyltransferase esterifies an acyl-group to the sn-1 position of sn-glycerol 3-phosphate to form 1-acyl-sn-glycerol 3-phosphate (lysophosphatidic acid or LPA). Third, the enzyme 1-acyl-sn-glycerol-3-phosphate acyltransferase converts LPA into phosphatidic acid (PA or 1,2-diacyl-sn-glycerol 3-phosphate) by esterifying an acyl-group to the sn-2 position of the glycerol backbone. PA is then transferred to the inner mitochondrial membrane to continue cardiolipin synthesis. Fourth, magnesium-dependent phosphatidate cytidylyltransferase catalyzes the conversion of PA into CDP-diacylglycerol. Fifth, CDP-diacylglycerol--glycerol-3-phosphate 3-phosphatidyltransferase synthesizes phosphatidylglycerophosphate (PGP). Sixth, phosphatidylglycerophosphatase and protein-tyrosine phosphatase dephosphorylates PGP to form phosphatidylglycerol (PG). Last, cardiolipin synthase catalyzes the synthesis of cardiolipin by transferring a phosphatidyl group from a second CDP-diacylglycerol to PG. It requires a divalent metal cation cofactor. Newly synthesized cardiolipins undergo remodeling, a process carried out by the enzyme tafazzin. A mutated tafazzin gene disrupts this post-synthetic remodeling and causes Barth syndrome (BTHS), an X-linked human disease (PMID: 16973164). BTHS patients seem to lack acyl specificity and consequently, many potential cardiolipin species can exist (PMID: 16226238).

Proteins
Phosphatidate cytidylyltransferase 2 (CDS2, O95674); Cardiolipin synthase (CRLS1, Q9UJA2); CDP-diacylglycerol--glycerol-3-phosphate 3-phosphatidyltransferase, mitochondrial (PGS1, Q32NB8); Glycerol-3-phosphate acyltransferase 1, mitochondrial (GPAM, Q9HCL2); Glycerol-3-phosphate dehydrogenase [NAD(+)], cytoplasmic (GPD1, P21695); Phosphatidylglycerophosphatase and protein-tyrosine phosphatase 1 (PTPMT1, Q8WUK0); 1-acyl-sn-glycerol-3-phosphate acyltransferase epsilon (AGPAT5, Q9NUQ2)

Metabolites
CDP-DG(a-21:0/i-19:0); CDP-DG(i-14:0/i-12:0); CL(i-14:0/i-12:0/a-21:0/i-19:0); Coenzyme A; Cytidine monophosphate; Cytidine triphosphate; Dihydroxyacetone phosphate; Glycerol 3-phosphate; Hydrogen Ion; Isododecanoyl-CoA; Isotetradecanoyl-CoA; LPA(i-14:0/0:0); NAD; NADH; PA(i-14:0/i-12:0); PG(i-14:0/i-12:0); PGP(i-14:0/i-12:0); Phosphate; Pyrophosphate; Water

Reactions and transport
1. NADH + Dihydroxyacetone phosphate + Hydrogen Ion => NAD + Glycerol 3-phosphate; enzyme: Glycerol-3-phosphate dehydrogenase [NAD(+)], cytoplasmic (GPD1)
2. Isotetradecanoyl-CoA + Glycerol 3-phosphate => Coenzyme A + LPA(i-14:0/0:0); enzyme: Glycerol-3-phosphate acyltransferase 1, mitochondrial (GPAM)
3. LPA(i-14:0/0:0) + Isododecanoyl-CoA => Coenzyme A + PA(i-14:0/i-12:0); enzyme: 1-acyl-sn-glycerol-3-phosphate acyltransferase epsilon (AGPAT5)
4. PA(i-14:0/i-12:0) + Cytidine triphosphate => CDP-DG(i-14:0/i-12:0) + Pyrophosphate; enzyme: Phosphatidate cytidylyltransferase 2 (CDS2); EC 2.7.7.41
5. CDP-DG(i-14:0/i-12:0) + Glycerol 3-phosphate => Cytidine monophosphate + PGP(i-14:0/i-12:0); enzyme: CDP-diacylglycerol--glycerol-3-phosphate 3-phosphatidyltransferase, mitochondrial (PGS1); EC 2.7.8.5
6. Water + PGP(i-14:0/i-12:0) => PG(i-14:0/i-12:0) + Phosphate; enzyme: Phosphatidylglycerophosphatase and protein-tyrosine phosphatase 1 (PTPMT1)
7. PG(i-14:0/i-12:0) + CDP-DG(a-21:0/i-19:0) => Cytidine monophosphate + CL(i-14:0/i-12:0/a-21:0/i-19:0); enzyme: Cardiolipin synthase (CRLS1)

Linked pathways
Glycolysis via Dihydroxyacetone phosphate

References
PMID 16678169, PMID 21173190, PMID 22409430, PMID 18238778, PMID 16460752, PMID 24549054, PMID 7772607, PMID 14702039, PMID 17974005